A KEGG organism pathway
Organism: Thalassovita mediterranea (Prokaryotes > Bacteria > Alphaproteobacteria > Thalassovita)
Genes are placed on KEGG's reference pathway by orthology. The organism may not use every step.

Reaction sequence 1
1. ADP => dADP. dADP + Thioredoxin disulfide + H2O <=> Thioredoxin + ADP (R02017, EC 1.17.4.1). Catalysed by ribonucleoside-diphosphate reductase alpha chain: KUV46_06845, KUV46_14455; ribonucleoside-diphosphate reductase beta chain: KUV46_06870.
2. dADP <=> dATP. ATP + dADP <=> ADP + dATP (R01137, EC 2.7.4.6). Catalysed by nucleoside-diphosphate kinase: ndk (KUV46_14515).
3. New starting compound: GDP => dGDP. dGDP + Thioredoxin disulfide + H2O <=> GDP + Thioredoxin (R02019, EC 1.17.4.1). Catalysed by ribonucleoside-diphosphate reductase alpha chain: KUV46_06845, KUV46_14455; ribonucleoside-diphosphate reductase beta chain: KUV46_06870.
4. dGDP <=> dGTP. ATP + dGDP <=> ADP + dGTP (R01857, EC 2.7.4.6). Catalysed by nucleoside-diphosphate kinase: ndk.
5. New starting compound: CDP => dCDP. dCDP + Thioredoxin disulfide + H2O <=> Thioredoxin + CDP (R02024, EC 1.17.4.1). Catalysed by ribonucleoside-diphosphate reductase alpha chain: KUV46_06845, KUV46_14455; ribonucleoside-diphosphate reductase beta chain: KUV46_06870.
6. dCDP <=> dCTP. ATP + dCDP <=> ADP + dCTP (R02326, EC 2.7.4.6). Catalysed by nucleoside-diphosphate kinase: ndk.
7. New starting compound: UDP <=> dUDP. dUDP + Thioredoxin disulfide + H2O <=> Thioredoxin + UDP (R02018, EC 1.17.4.1). Catalysed by ribonucleoside-diphosphate reductase alpha chain: KUV46_06845, KUV46_14455; ribonucleoside-diphosphate reductase beta chain: KUV46_06870.
8. dUDP <=> dUTP. ATP + dUDP <=> ADP + dUTP (R02331, EC 2.7.4.6). Catalysed by nucleoside-diphosphate kinase: ndk.

Reaction sequence 2
1. UDP <=> dUDP. Reaction R02018 (KUV46_06845, KUV46_14455, KUV46_06870), as in step 7 of reaction sequence 1.
2. dUDP <=> dUTP. Reaction R02331 (ndk), as in step 8 of reaction sequence 1.
3. dUTP => dUMP. dUTP + H2O <=> dUMP + Diphosphate (R02100, EC 3.6.1.23). Catalysed by dUTP diphosphatase: dut (KUV46_07885).
4. dUMP => dTMP. dUMP + 5,10-Methylenetetrahydrofolate <=> Dihydrofolate + dTMP (R02101, EC 2.1.1.45). Catalysed by thymidylate synthase: KUV46_02740.
5. dTMP => dTDP. ATP + dTMP <=> ADP + dTDP (R02094, EC 2.7.4.9). Catalysed by dTMP kinase: tmk (KUV46_12960).
6. dTDP <=> dTTP. ATP + dTDP <=> ADP + dTTP (R02093, EC 2.7.4.6). Catalysed by nucleoside-diphosphate kinase: ndk.

Reaction sequence 3
1. IMP => Xanthosine 5'-phosphate. IMP + NAD+ + H2O <=> Xanthosine 5'-phosphate + NADH + H+ (R01130, EC 1.1.1.205). Catalysed by IMP dehydrogenase: guaB (KUV46_15195).
2. Xanthosine 5'-phosphate => GMP. ATP + Xanthosine 5'-phosphate + Ammonia <=> AMP + Diphosphate + GMP (R01230, EC 6.3.5.2). Catalysed by GMP synthase (glutamine-hydrolysing): guaA (KUV46_15135). Alternatively: ATP + Xanthosine 5'-phosphate + L-Glutamine + H2O <=> AMP + Diphosphate + GMP + L-Glutamate (R01231, EC 6.3.5.2). Catalysed by GMP synthase (glutamine-hydrolysing): guaA.
3. GMP <=> GDP. ATP + GMP <=> ADP + GDP (R00332, EC 2.7.4.8). Catalysed by guanylate kinase: gmk (KUV46_14695).
4. GDP <=> GTP. ATP + GDP <=> ADP + GTP (R00330, EC 2.7.4.6). Catalysed by nucleoside-diphosphate kinase: ndk.

Reaction sequence 4
1. UMP <=> UDP. ATP + UMP <=> ADP + UDP (R00158, EC 2.7.4.22). Catalysed by uridylate kinase: pyrH (KUV46_13595).
2. UDP <=> UTP. ATP + UDP <=> ADP + UTP (R00156, EC 2.7.4.6). Catalysed by nucleoside-diphosphate kinase: ndk.
3. UTP => CTP. ATP + UTP + Ammonia <=> ADP + Orthophosphate + CTP (R00571, EC 6.3.4.2). Catalysed by CTP synthase: KUV46_13475. Alternatively: ATP + UTP + L-Glutamine + H2O <=> ADP + Orthophosphate + CTP + L-Glutamate (R00573, EC 6.3.4.2). Catalysed by CTP synthase: KUV46_13475.
4. CTP <=> CDP. ATP + CDP <=> ADP + CTP (R00570, EC 2.7.4.6). Catalysed by nucleoside-diphosphate kinase: ndk.

Reaction sequence 5 (genes listed for only part of it)
1. AMP => IMP. Reaction R00181. No gene is listed for this step.
2. IMP => Inosine. IMP + H2O <=> Inosine + Orthophosphate (R01126, EC 3.1.3.5). Catalysed by 5'/3'-nucleotidase: surE (KUV46_14200).
3. From the substrate of step 1: AMP => Adenosine. AMP + H2O <=> Adenosine + Orthophosphate (R00183, EC 3.1.3.5). Catalysed by 5'/3'-nucleotidase: surE.
4. Adenosine => Inosine. Adenosine + H2O <=> Inosine + Ammonia (R01560, EC 3.5.4.4). Catalysed by purine-nucleoside/S-methyl-5'-thioadenosine phosphorylase / adenosine deaminase: pgeF (KUV46_09440).
5. Inosine <=> Hypoxanthine. Inosine + Orthophosphate <=> Hypoxanthine + alpha-D-Ribose 1-phosphate (R01863, EC 2.4.2.1). Catalysed by purine-nucleoside/S-methyl-5'-thioadenosine phosphorylase / adenosine deaminase: pgeF.
6. Hypoxanthine => Xanthine. Hypoxanthine + NAD+ + H2O <=> Xanthine + NADH + H+ (R01768, EC 1.17.1.4). Catalysed by xanthine dehydrogenase YagR molybdenum-binding subunit: KUV46_10590, KUV46_12145; xanthine dehydrogenase YagS FAD-binding subunit: KUV46_10585, KUV46_12150; xanthine dehydrogenase YagT iron-sulfur-binding subunit: KUV46_10580, KUV46_12155.
7. Xanthine => Urate. Xanthine + NAD+ + H2O <=> Urate + NADH + H+ (R02103, EC 1.17.1.4). Catalysed by xanthine dehydrogenase YagR molybdenum-binding subunit: KUV46_10590, KUV46_12145; xanthine dehydrogenase YagS FAD-binding subunit: KUV46_10585, KUV46_12150; xanthine dehydrogenase YagT iron-sulfur-binding subunit: KUV46_10580, KUV46_12155.

Reaction sequence 6
1. IMP => N6-(1,2-Dicarboxyethyl)-AMP. GTP + IMP + L-Aspartate <=> GDP + Orthophosphate + N6-(1,2-Dicarboxyethyl)-AMP (R01135, EC 6.3.4.4). Catalysed by adenylosuccinate synthase: KUV46_04860.
2. N6-(1,2-Dicarboxyethyl)-AMP => AMP. N6-(1,2-Dicarboxyethyl)-AMP <=> Fumarate + AMP (R01083, EC 4.3.2.2). Catalysed by adenylosuccinate lyase: purB (KUV46_09590).
3. AMP <=> ADP. ATP + AMP <=> 2 ADP (R00127, EC 2.7.4.3). Catalysed by adenylate kinase: KUV46_00195.
4. ADP <=> ATP. ATP + NDP <=> ADP + Nucleoside triphosphate (R00331, EC 2.7.4.6). Catalysed by nucleoside-diphosphate kinase: ndk.

Reaction sequence 7 (genes listed for only part of it)
1. GMP => Guanosine. GMP + H2O <=> Guanosine + Orthophosphate (R01227, EC 3.1.3.5). Catalysed by 5'/3'-nucleotidase: surE.
2. Guanosine <=> Guanine. Guanosine + Orthophosphate <=> Guanine + alpha-D-Ribose 1-phosphate (R02147, EC 2.4.2.1). Catalysed by purine-nucleoside/S-methyl-5'-thioadenosine phosphorylase / adenosine deaminase: pgeF.
3. Guanine => Xanthine. Reaction R01676. No gene is listed for this step.
4. Xanthine => Urate. Reaction R02103 (KUV46_10590, KUV46_12145, KUV46_10585, KUV46_12150, KUV46_10580, KUV46_12155), as in step 7 of reaction sequence 5.

Further reactions
- AMP => Adenine. AMP + H2O <=> Adenine + D-Ribose 5-phosphate (R00182, EC 3.2.2.4). Catalysed by AMP nucleosidase: KUV46_06950.
- Adenine <=> AMP. AMP + Diphosphate <=> Adenine + 5-Phospho-alpha-D-ribose 1-diphosphate (R00190, EC 2.4.2.7). Catalysed by adenine phosphoribosyltransferase: KUV46_01865.
- Adenine => Hypoxanthine. Adenine + H2O <=> Hypoxanthine + Ammonia (R01244, EC 3.5.4.2). Catalysed by adenine deaminase: KUV46_09025.
- Hypoxanthine => IMP. IMP + Diphosphate <=> Hypoxanthine + 5-Phospho-alpha-D-ribose 1-diphosphate (R01132, EC 2.4.2.8). Catalysed by hypoxanthine phosphoribosyltransferase: KUV46_05485.
- dGTP => Deoxyguanosine. dGTP + H2O <=> Deoxyguanosine + Triphosphate (R01856, EC 3.1.5.1). Catalysed by dGTPase: KUV46_14245.
- dGMP => Deoxyguanosine. dGMP + H2O <=> Deoxyguanosine + Orthophosphate (R01968, EC 3.1.3.5, 3.1.3.89). Catalysed by 5'/3'-nucleotidase: surE; 5'-nucleotidase: KUV46_09680.
- Guanine => GMP. GMP + Diphosphate <=> Guanine + 5-Phospho-alpha-D-ribose 1-diphosphate (R01229, EC 2.4.2.8). Catalysed by hypoxanthine phosphoribosyltransferase: KUV46_05485.
- dGMP <=> dGDP. ATP + dGMP <=> ADP + dGDP (R02090, EC 2.7.4.8). Catalysed by guanylate kinase: gmk.
- Cytosine => Uracil. Cytosine + H2O <=> Uracil + Ammonia (R00974, EC 3.5.4.1). Catalysed by cytosine/creatinine deaminase: KUV46_15865.
- UMP => Uridine. UMP + H2O <=> Uridine + Orthophosphate (R00963, EC 3.1.3.5). Catalysed by 5'/3'-nucleotidase: surE.
- Uridine => UMP. ATP + Uridine <=> ADP + UMP (R00964, EC 2.7.1.48). Catalysed by uridine kinase: udk (KUV46_07105).
- Uridine => UMP. GTP + Uridine <=> GDP + UMP (R00968, EC 2.7.1.48). Catalysed by uridine kinase: udk.
- CMP => Cytidine. CMP + H2O <=> Cytidine + Orthophosphate (R00511, EC 3.1.3.5). Catalysed by 5'/3'-nucleotidase: surE.
- Cytidine => CMP. ATP + Cytidine <=> ADP + CMP (R00513, EC 2.7.1.48). Catalysed by uridine kinase: udk.
- CMP <=> CDP. ATP + CMP <=> ADP + CDP (R00512, EC 2.7.4.25). Catalysed by CMP/dCMP kinase: cmk (KUV46_07020).
- Cytidine => CMP. GTP + Cytidine <=> GDP + CMP (R00517, EC 2.7.1.48). Catalysed by uridine kinase: udk.
- Cytidine => Uridine. Cytidine + H2O <=> Uridine + Ammonia (R01878, EC 3.5.4.5). Catalysed by cytidine deaminase: KUV46_00310.
- dUMP => dUDP. ATP + dUMP <=> ADP + dUDP (R02098, EC 2.7.4.9). Catalysed by dTMP kinase: tmk.
- dUMP => Deoxyuridine. dUMP + H2O <=> Deoxyuridine + Orthophosphate (R02102, EC 3.1.3.5, 3.1.3.89). Catalysed by 5'/3'-nucleotidase: surE; 5'-nucleotidase: KUV46_09680.
- Deoxyuridine => dUMP. ATP + Deoxyuridine <=> ADP + dUMP (R02099, EC 2.7.1.21). Catalysed by thymidine kinase: KUV46_11200.
- dCMP => Deoxycytidine. dCMP + H2O <=> Deoxycytidine + Orthophosphate (R01664, EC 3.1.3.5, 3.1.3.89). Catalysed by 5'/3'-nucleotidase: surE; 5'-nucleotidase: KUV46_09680.
- dCMP <=> dCDP. ATP + dCMP <=> ADP + dCDP (R01665, EC 2.7.4.25). Catalysed by CMP/dCMP kinase: cmk.
- Deoxycytidine => Deoxyuridine. Deoxycytidine + H2O <=> Deoxyuridine + Ammonia (R02485, EC 3.5.4.5). Catalysed by cytidine deaminase: KUV46_00310.
- dCTP => dUTP. dCTP + H2O <=> dUTP + Ammonia (R02325, EC 3.5.4.13). Catalysed by dCTP deaminase: KUV46_07520.
- dTMP => Thymidine. dTMP + H2O <=> Thymidine + Orthophosphate (R01569, EC 3.1.3.5, 3.1.3.89). Catalysed by 5'/3'-nucleotidase: surE; 5'-nucleotidase: KUV46_09680.
- Thymidine => dTMP. ATP + Thymidine <=> ADP + dTMP (R01567, EC 2.7.1.21). Catalysed by thymidine kinase: KUV46_11200.
- dTTP => dTMP. dTTP + H2O <=> dTMP + Diphosphate (R11323, EC 3.6.1.9, 3.6.1.-). Catalysed by nucleoside triphosphate diphosphatase: mazG (KUV46_12940); nucleoside triphosphate pyrophosphatase: KUV46_05800, KUV46_11810.
- Adenosine <=> Adenine. Adenosine + Orthophosphate <=> Adenine + alpha-D-Ribose 1-phosphate (R01561, EC 2.4.2.1). Catalysed by purine-nucleoside/S-methyl-5'-thioadenosine phosphorylase / adenosine deaminase: pgeF.
- Xanthine => Xanthosine 5'-phosphate. Xanthosine 5'-phosphate + Diphosphate <=> Xanthine + 5-Phospho-alpha-D-ribose 1-diphosphate (R02142, EC 2.4.2.8). Catalysed by hypoxanthine phosphoribosyltransferase: KUV46_05485.
- Xanthosine 5'-phosphate => Xanthosine. Xanthosine 5'-phosphate + H2O <=> Xanthosine + Orthophosphate (R02719, EC 3.1.3.5). Catalysed by 5'/3'-nucleotidase: surE.
- ATP => AMP. ATP + H2O <=> AMP + Diphosphate (R00087, EC 3.6.1.9). Catalysed by nucleoside triphosphate diphosphatase: mazG.
- GTP => GMP. GTP + H2O <=> GMP + Diphosphate (R00426, EC 3.6.1.9). Catalysed by nucleoside triphosphate diphosphatase: mazG.
- UTP => UMP. UTP + H2O <=> UMP + Diphosphate (R00662, EC 3.6.1.9, 3.6.1.-). Catalysed by nucleoside triphosphate diphosphatase: mazG; nucleoside triphosphate pyrophosphatase: KUV46_05800, KUV46_11810.
- CTP => CMP. CTP + H2O <=> CMP + Diphosphate (R00515, EC 3.6.1.9, 3.6.1.-). Catalysed by nucleoside triphosphate diphosphatase: mazG; nucleoside triphosphate pyrophosphatase: KUV46_05800, KUV46_11810.
- XTP => Xanthosine 5'-phosphate. XTP + H2O <=> Xanthosine 5'-phosphate + Diphosphate (R02720, EC 3.6.1.66). Catalysed by XTP/dITP diphosphohydrolase: rdgB (KUV46_09825).
- dIDP <=> dITP. ATP + dIDP <=> ADP + dITP (R03530, EC 2.7.4.6). Catalysed by nucleoside-diphosphate kinase: ndk.
- dITP => 2'-Deoxyinosine 5'-phosphate. dITP + H2O <=> 2'-Deoxyinosine 5'-phosphate + Diphosphate (R03531, EC 3.6.1.66). Catalysed by XTP/dITP diphosphohydrolase: rdgB.
- 2'-Deoxyinosine 5'-phosphate => Deoxyinosine. 2'-Deoxyinosine 5'-phosphate + H2O <=> Deoxyinosine + Orthophosphate (R12958, EC 3.1.3.5, 3.1.3.89). Catalysed by 5'/3'-nucleotidase: surE; 5'-nucleotidase: KUV46_09680.
- IDP <=> ITP. ATP + IDP <=> ADP + ITP (R00722, EC 2.7.4.6). Catalysed by nucleoside-diphosphate kinase: ndk.
- dAMP <=> dADP. ATP + dAMP <=> ADP + dADP (R01547, EC 2.7.4.3). Catalysed by adenylate kinase: KUV46_00195.
- dAMP => Deoxyadenosine. dAMP + H2O <=> Deoxyadenosine + Orthophosphate (R02088, EC 3.1.3.5, 3.1.3.89). Catalysed by 5'/3'-nucleotidase: surE; 5'-nucleotidase: KUV46_09680.

Name of this pathway: Nucleotide metabolism - Thalassovita mediterranea
KEGG pathway tmd01232
Class: Pathway map

Modules complete in this genome
- Adenine ribonucleotide biosynthesis, IMP => ADP,ATP (M00049)
- Guanine ribonucleotide biosynthesis, IMP => GDP,GTP (M00050)
- Pyrimidine ribonucleotide biosynthesis, UMP => UDP/UTP,CDP/CTP (M00052)
- Deoxyribonucleotide biosynthesis, ADP/GDP/CDP/UDP => dATP/dGTP/dCTP/dUTP (M00053)
- Pyrimidine deoxyribonucleotide biosynthesis, UDP => dTTP (M00938)
- Adenine ribonucleotide degradation, AMP => Urate (M00958)
